Path2Models BMID000000140269: Cysteine and methionine metabolism
Organism: Pongo abelii
30 reactions and 36 genes.
The model assigns no subsystems; reactions are grouped by the KEGG pathway of their KEGG reaction, so a group may be only a fragment of its pathway. Arrows are two-way because the pipeline did not curate directions.

1. L-serine hydro-lyase (adding homocysteine; L-cystathionine-forming) (MNXR1363_i), EC 4.2.1.22
   H2O + L-cystathionine dizwitterion ⇌ homocysteine zwitterion + L-serine  (intracellular)
   Genes: CBS

2. Trimethylaminoacetate:L-homosysteine S-methyltransferase (MNXR949_i), EC 2.1.1.5
   homocysteine zwitterion + betaine ⇌ N,N-dimethylglycine zwitterion + L-methionine zwitterion  (intracellular)
   Genes: BHMT or MTR

3. R07396 (MNXR32571_i), EC 2.6.1.2, 2.6.1.42, 2.6.1.5, 2.6.1.57, 2.6.1.6, 2.6.1.73
   4-methylthio-2-oxobutanoate + L-glutamate ⇌ 2-oxoglutarate + L-methionine zwitterion  (intracellular)
   Genes: TAT or IL4I1 or LOC100451284

4. L-cysteate:2-oxoglutarate aminotransferase (MNXR31786_i), EC 2.6.1.1
   2-oxoglutarate + L-cysteate(1-) ⇌ 3-sulfonatopyruvate(2-) + L-glutamate  (intracellular)
   Genes: GOT2 or GOT1

5. 3-sulfino-L-alanine:2-oxoglutarate aminotransferase (MNXR54915_i), EC 2.6.1.-, 2.6.1.1
   2-oxoglutarate + 3-sulfino-L-alanine ⇌ 3-sulfinyl-pyruvate + L-glutamate  (intracellular)
   Genes: GOT2 or GOT1

6. L-Cysteine:2-oxoglutarate aminotransferase (MNXR30967_i), EC 2.6.1.1, 2.6.1.3
   2-oxoglutarate + L-cysteine zwitterion ⇌ 3-mercaptopyruvate + L-glutamate  (intracellular)
   Genes: GOT2 or GOT1

7. 3-Mercaptopyruvate:cyanide sulfurtransferase (MNXR5885_i), EC 2.8.1.2
   pyruvate + trioxidosulfanidosulfate(1-) ⇌ 3-mercaptopyruvate + HSO(3)(-)  (intracellular)
   Genes: MPST or TST

8. L-cysteine:2-oxoglutarate aminotransferase (MNXR1357_i), EC 2.6.1.1
   2-oxoglutarate + L-cysteine zwitterion ⇌ 3-mercaptopyruvate + glutamate(1-)  (intracellular)
   Genes: GOT2 or GOT1

9. 3-Mercaptolactate:NAD+ oxidoreductase (MNXR31849_i), EC 1.1.1.27
   H(+) + NADH(2-) + 3-mercaptopyruvate ⇌ NAD(+) + 3-Mercaptolactate  (intracellular)
   Genes: LDHA or LDHAL6B or LDHAL6A or LDHB

10. 5-Methyltetrahydrofolate:L-homocysteine S-methyltransferase (MNXR3495_i), EC 2.1.1.13, 2.1.1.14
   L-methionine zwitterion + (6S)-5,6,7,8-tetrahydrofolate ⇌ homocysteine zwitterion + 5-methyltetrahydrofolate(2-)  (intracellular)
   Genes: MTR or BHMT

11. S-Adenosyl-L-homocysteine hydrolase (MNXR578_i), EC 3.3.1.1
   S-adenosyl-L-homocysteine + H2O ⇌ homocysteine zwitterion + adenosine  (intracellular)
   Genes: AHCYL2 or AHCY or AHCYL1

12. S-Adenosyl-L-methionine:L-homocysteine S-methyltransferase (MNXR2929_i), EC 2.1.1.-, 2.1.1.10
   H(+) + S-adenosyl-L-homocysteine + L-methionine zwitterion ⇌ homocysteine zwitterion + S-adenosyl-L-methionine  (intracellular)
   Genes: MTR or BHMT

13. S-adenosyl-L-methionine carboxy-lyase [(5-deoxy-5-adenosyl)(3-aminopropyl)methylsulfonium-forming] (MNXR484_i), EC 4.1.1.50
   H(+) + S-adenosyl-L-methionine ⇌ CO(2) + S-adenosylmethioninaminium  (intracellular)
   Genes: AMD1

14. S-adenosylmethioninamine:putrescine 3-aminopropyltransferase (MNXR4892_i), EC 2.5.1.16
   H(+) + spermidine(3+) + 5'-S-methyl-5'-thioadenosine ⇌ putrescine + S-adenosylmethioninaminium  (intracellular)
   Genes: SRM

15. S-adenosylmethioninamine:spermidine 3-aminopropyltransferase (MNXR4895_i), EC 2.5.1.16, 2.5.1.22
   H(+) + 5'-S-methyl-5'-thioadenosine + spermine(4+) ⇌ spermidine(3+) + S-adenosylmethioninaminium  (intracellular)
   Genes: LOC100447565 or SMS or SRM

16. ATP:L-methionine S-adenosyltransferase (MNXR3487_i), EC 2.5.1.6
   H2O + ATP + L-methionine zwitterion ⇌ diphosphate(3-) + S-adenosyl-L-methionine + phosphate  (intracellular)
   Genes: MAT2B or MAT2A or MAT1A

17. S-Adenosyl-L-methionine:DNA (cytosine-5-)-methyltransferase (MNXR59724_i), EC 2.1.1.37
   H(+) + a DNA 5-methylcytosine + S-adenosyl-L-homocysteine ⇌ DNA-Cytosines + S-adenosyl-L-methionine  (intracellular)
   Genes: DNMT1 or DNMT3L or DNMT3A or DNMT3B

18. 5-Methyltetrahydropteroyltri-L-glutamate:L-homocysteine S-methyltransferase (MNXR7613_i), EC 2.1.1.14
   homocysteine zwitterion + 5-methyltetrahydropteroyltri-L-glutamate(4-) ⇌ tetrahydropteroyltri-L-glutamate(4-) + L-methionine zwitterion  (intracellular)
   Genes: MTR or BHMT

19. L-Methionine:oxygen oxidoreductase (deaminating) (MNXR10201_i), EC 1.4.3.2
   H2O + dioxygen + L-methionine zwitterion ⇌ NH4(+) + hydrogen peroxide + 4-methylthio-2-oxobutanoate  (intracellular)
   Genes: IL4I1 or LOC100451284 or TAT

20. 1,2-dihydroxy-5-(methylthio)pent-1-en-3-one:oxygen oxidoreductase (formate-forming) (MNXR57228_i), EC 1.13.11.54
   H(+) + 4-methylthio-2-oxobutanoate + formate ⇌ dioxygen + 1,2-dihydroxy-3-keto-5-methylthiopentene  (intracellular)
   Genes: ADI1

21. 1,2-dihydroxy-5-(methylthio)pent-1-en-3-one:oxygen oxidoreductase (formate- and CO-forming) (MNXR60401_i), EC 1.13.11.53
   H(+) + dioxygen + 1,2-dihydroxy-3-keto-5-methylthiopentene ⇌ H(+) + 3-(methylthio)propionate + carbon monoxide(1+) + formate  (intracellular)
   Genes: ADI1

22. 2-hydroxy-5-(methylthio)-3-oxopent-1-enyl phosphate phosphohydrolase (MNXR57244_i), EC 3.1.3.77, 3.1.3.87
   H2O + 5-(methylsulfanyl)-2,3-dioxopentyl phosphate(2-) ⇌ H(+) + 1,2-dihydroxy-3-keto-5-methylthiopentene + phosphate  (intracellular)
   Genes: ENOPH1

23. L-Cysteine:oxygen oxidoreductase (MNXR1352_i), EC 1.13.11.20
   H(+) + 3-sulfino-L-alanine ⇌ dioxygen + L-cysteine zwitterion  (intracellular)
   Genes: CDO1

24. L-cystathionine cysteine-lyase (deaminating; 2-oxobutanoate-forming) (MNXR1358_i), EC 4.4.1.1
   H2O + L-cystathionine dizwitterion ⇌ NH4(+) + 2-oxobutanoate + L-cysteine zwitterion  (intracellular)
   Genes: CTH

25. L-Cysteine hydrogen-sulfide-lyase (deaminating; pyruvate-forming) (MNXR32753_i), EC 4.1.99.1, 4.4.1.1, 4.4.1.8
   H2O + L-cysteine zwitterion ⇌ H(+) + NH4(+) + pyruvate + hydrogen sulfide  (intracellular)
   Genes: CTH

26. L-Cystine L-Cysteine-lyase (deaminating) (MNXR1351_i), EC 4.4.1.1, 4.4.1.8
   H2O + L-cystine zwitterion ⇌ NH4(+) + pyruvate + 3-disulfanyl-L-alanine zwitterion  (intracellular)
   Genes: CTH

27. L-Serine hydro-lyase (MNXR4815_i), EC 4.3.1.17
   2-aminoacrylic acid + H2O ⇌ L-serine  (intracellular)
   Genes: SDS

28. S-methyl-5-thio-D-ribulose-1-phosphate hydro-lyase (MNXR3469_i), EC 4.2.1.109
   H2O + 5-(methylsulfanyl)-2,3-dioxopentyl phosphate(2-) ⇌ S-methyl-5-thio-D-ribulose 1-phosphate(2-)  (intracellular)
   Genes: APIP

29. 5-Methylthio-5-deoxy-D-ribose-1-phosphate ketol-isomerase (MNXR3650_i), EC 5.3.1.23
   S-methyl-5-thio-alpha-D-ribose 1-phosphate(2-) ⇌ S-methyl-5-thio-D-ribulose 1-phosphate(2-)  (intracellular)
   Genes: MRI1

30. S-methyl-5'-thioadenosine:phosphate S-methyl-5-thio-alpha-D-ribosyl-transferase (MNXR3639_i), EC 2.4.2.28
   adenine + S-methyl-5-thio-alpha-D-ribose 1-phosphate(2-) ⇌ 5'-S-methyl-5'-thioadenosine + phosphate  (intracellular)
   Genes: MTAP